One subsystem of AGORA2 Streptococcus agalactiae str Gottschalk 998A, a genome-scale metabolic model of Streptococcus agalactiae str Gottschalk 998A, version 2.01: 3 reactions and 1 gene.

1. 3-Hydroxy-OPC4-CoA :NAD+ Oxidoreductase
   3-Hydroxy-OPC4-CoA + Nicotinamide adenine dinucleotide <=> 3-Oxo-OPC4-CoA + proton + Nicotinamide adenine dinucleotide - reduced  (cytosol)
   Genes: SAG0215_RS112870

2. 3-Hydroxy-OPC6-CoA:NAD+ Oxidoreductase
   3-Hydroxy-OPC6-CoA + Nicotinamide adenine dinucleotide <=> 3-Oxo-OPC6-CoA + proton + Nicotinamide adenine dinucleotide - reduced  (cytosol)
   Genes: SAG0215_RS112870

3. 3-Hydroxy-OPC8-CoA:NAD+ Oxidoreductase
   3-Hydroxy-OPC8-CoA + Nicotinamide adenine dinucleotide <=> 3-Oxo-OPC8-CoA + proton + Nicotinamide adenine dinucleotide - reduced  (cytosol)
   Genes: SAG0215_RS112870

Subsystem: Fatty acid biosynthesis